Homologous recombination - Erythrobacter sp. KY5
KEGG pathway erk03440
Organism: Erythrobacter sp. KY5 (Prokaryotes > Bacteria > Alphaproteobacteria > Erythrobacter)
Projected from a reference pathway through KEGG orthologs, so not all of it need apply to this organism.
Only part of this genome's gene assignments is listed here.
Class: Genetic Information Processing > Replication and repair

Genes:
  pnp (CD351_13475): polyribonucleotide nucleotidyltransferase [K00962; EC 2.7.7.8]
  CD351_00785: crossover junction endodeoxyribonuclease RuvC [K01159; EC 3.1.21.10]
  CD351_00380: replicative DNA helicase [K02314; EC 5.6.2.3]
  CD351_09570: DNA primase [K02316; EC 2.7.7.101]
  CD351_00945: DNA polymerase I [K02335; EC 2.7.7.7]
  CD351_10875: DNA polymerase III subunit alpha [K02337; EC 2.7.7.7]
  CD351_11185: DNA polymerase III subunit beta [K02338; EC 2.7.7.7]
  CD351_12750: DNA polymerase III subunit chi [K02339; EC 2.7.7.7]
  CD351_02905: DNA polymerase III subunit delta [K02340; EC 2.7.7.7]
  CD351_10135: DNA polymerase III subunit delta' [K02341; EC 2.7.7.7]
  dnaQ (CD351_02115): DNA polymerase III subunit epsilon [K02342; EC 2.7.7.7]
  CD351_04910: hypothetical protein [K02342; EC 2.7.7.7]
  CD351_07735: DNA polymerase III subunit gamma/tau [K02343; EC 2.7.7.7]
  CD351_15515: Holliday junction branch migration protein RuvA [K03550]
  CD351_15500: Holliday junction branch migration DNA helicase RuvB [K03551; EC 5.6.2.4]
  recA (CD351_11625): recombination protein RecA [K03553]
  CD351_12170: DNA recombination protein RecO [K03584]
  recN (CD351_11095): DNA repair protein RecN (Recombination protein N) [K03631]
  recQ (CD351_00310): DNA helicase RecQ [K03654; EC 5.6.2.4]
  CD351_08980: ATP-dependent DNA helicase RecG [K03655; EC 5.6.2.4]
  CD351_11545: DNA helicase II [K03657; EC 5.6.2.4]
  CD351_12570: primosomal protein N' [K04066; EC 5.6.2.4]
  recJ (CD351_09330): single-stranded-DNA-specific exonuclease [K07462; EC 3.1.-.-]
  addA (CD351_08910): double-strand break repair helicase AddA [K16898; EC 5.6.2.4, 3.1.-.-]
  CD351_08905: double-strand break repair protein AddB [K16899; EC 5.6.2.4, 3.1.-.-]
